Model Exported from COBRA Toolbox (emilpaulitz/PCM): MetaCyc:L-Ndelta-acetylornithine biosynthesis
Organism: an organism or community that the file does not name
4 reactions.

1. L-ornithine:2-oxo-acid aminotransferase (R00667)
   alpha-Ketoglutarate, 2-Oxoglutarate + L-Ornithine + H+, proton => Glutamate + L-glutamic  (chloroplast)
   Note: Evidence and GPR from Uniprot or BRENDA

2. L-ornithine:2-oxo-acid aminotransferase (reversible) (R00667_REV)
   Glutamate + L-glutamic => alpha-Ketoglutarate, 2-Oxoglutarate + L-Ornithine + H+, proton  (chloroplast)
   Note: Evidence and GPR from Uniprot or BRENDA

3. (spontaneous) (reversible) (R03314_REV)
   H2O, water + H+, proton + (S)-1-pyrroline-5-carboxylate => L-glutamic  (chloroplast)

4. (spontaneous) (R03314)
   L-glutamic => H2O, water + H+, proton + (S)-1-pyrroline-5-carboxylate  (chloroplast)